Recon2.2_FBC_trimmed_final (PhysiCelldFBA/dfba_sbml_models): Pyrimidine synthesis
Organism: an organism or community that the file does not name
8 reactions and 6 genes.
The model file names no subsystems; reactions are grouped by the subsystem or pathway that their identifiers have in BiGG, VMH, KEGG or MetaCyc, so a group may be only a fragment of its pathway.

1. RE0452
   dATP(4-) + dTMP(2-) <=> dADP(3-) + dTDP(3-)  (mitochondrion)

2. RE0453
   dATP(4-) + dTDP(3-) <=> dADP(3-) + dTTP(4-)  (mitochondrion)
   Genes: HGNC_7852

3. RE0453
   dATP(4-) + dTDP(3-) <=> dADP(3-) + dTTP(4-)  (cytoplasm)

4. RE2954
   dTDP(3-) + proton + phosphoenolpyruvate <=> dTTP(4-) + pyruvate  (cytoplasm)
   Genes: HGNC_9021

5. RE0453
   dATP(4-) + dTDP(3-) <=> dADP(3-) + dTTP(4-)  (nucleus)
   Genes: HGNC_7849 or HGNC_7850

6. RE1530
   dGTP + 2'-deoxyuridine <=> dGDP(2-) + dUMP(2-) + proton  (cytoplasm)

7. RE1530
   dGTP + 2'-deoxyuridine <=> dGDP(2-) + dUMP(2-) + proton  (mitochondrion)
   Genes: HGNC_11831

8. dTMP kinase in mitochondria, EC 2.7.4.12, 2.7.4.13, 2.7.4.9
   ATP(4-) + dTMP(2-) => ADP(3-) + dTDP(3-)  (mitochondrion)
   Genes: HGNC_3061